# Biosynthesis of cofactors - Chlamydia psittaci 01DC12
KEGG pathway cpsd01240
Organism: Chlamydia psittaci 01DC12 (Prokaryotes > Bacteria > Chlamydiota > Chlamydia)
Derived from the reference map by orthology, which does not show that the pathway is active here.
Class: Pathway map

Heme biosynthesis, plants and bacteria, glutamate => heme (module M00121, complete in this genome):
(1) L-Glutamate => L-Glutamyl-tRNA(Glu). tRNA(Glu) + L-Glutamate + ATP <=> L-Glutamyl-tRNA(Glu) + Diphosphate + AMP (R05578, EC 6.1.1.17). Catalysed by glutamyl-tRNA synthetase: gltX (BN356_1901).
(2) L-Glutamyl-tRNA(Glu) => (S)-4-Amino-5-oxopentanoate. L-Glutamyl-tRNA(Glu) + NADPH + H+ <=> (S)-4-Amino-5-oxopentanoate + tRNA(Glu) + NADP+ (R04109, EC 1.2.1.70). Catalysed by glutamyl-tRNA reductase: BN356_0291.
(3) (S)-4-Amino-5-oxopentanoate => 5-Aminolevulinate. 5-Aminolevulinate <=> (S)-4-Amino-5-oxopentanoate (R02272, EC 5.4.3.8). Catalysed by glutamate-1-semialdehyde 2,1-aminomutase: BN356_6211.
(4) 5-Aminolevulinate => Porphobilinogen. 2 5-Aminolevulinate <=> Porphobilinogen + 2 H2O (R00036, EC 4.2.1.24). Catalysed by porphobilinogen synthase: hemB (BN356_0001).
(5) Porphobilinogen => Hydroxymethylbilane. 4 Porphobilinogen + H2O <=> Hydroxymethylbilane + 4 Ammonia (R00084, EC 2.5.1.61). Catalysed by hydroxymethylbilane synthase: BN356_3371.
(6) Hydroxymethylbilane => Uroporphyrinogen III. Hydroxymethylbilane <=> Uroporphyrinogen III + H2O (R03165, EC 4.2.1.75). Catalysed by uroporphyrinogen-III synthase: BN356_2311.
(7) Uroporphyrinogen III => Coproporphyrinogen III. Uroporphyrinogen III <=> Coproporphyrinogen III + 4 CO2 (R03197, EC 4.1.1.37). Catalysed by uroporphyrinogen decarboxylase: BN356_8631.
(8) Coproporphyrinogen III => Protoporphyrinogen IX. Coproporphyrinogen III + 2 S-Adenosyl-L-methionine <=> Protoporphyrinogen IX + 2 CO2 + 2 L-Methionine + 2 5'-Deoxyadenosine (R06895, EC 1.3.98.3). Catalysed by oxygen-independent coproporphyrinogen III oxidase: BN356_8641.
(9) Protoporphyrinogen IX => Protoporphyrin. Protoporphyrinogen IX + 3 Oxygen <=> Protoporphyrin + 3 Hydrogen peroxide (R03222, EC 1.3.3.4). Catalysed by protoporphyrinogen/coproporphyrinogen III oxidase: BN356_8651.
(10) Protoporphyrin => Heme. Protoporphyrin + Fe2+ <=> Heme + 2 H+ (R00310, EC 4.98.1.1). Catalysed by protoporphyrin/coproporphyrin ferrochelatase: hemH (BN356_1441).

Pyrimidine ribonucleotide biosynthesis, UMP => UDP/UTP,CDP/CTP (module M00052, complete in this genome):
(1) UMP <=> UDP. ATP + UMP <=> ADP + UDP (R00158, EC 2.7.4.22). Catalysed by uridylate kinase: BN356_0491.
(2) UDP <=> UTP. ATP + UDP <=> ADP + UTP (R00156, EC 2.7.4.6). Catalysed by nucleoside-diphosphate kinase: ndk (BN356_1271).
(3) UTP => CTP. ATP + UTP + Ammonia <=> ADP + Orthophosphate + CTP (R00571, EC 6.3.4.2). Catalysed by CTP synthase: ctrA (BN356_5851). Alternatively: ATP + UTP + L-Glutamine + H2O <=> ADP + Orthophosphate + CTP + L-Glutamate (R00573, EC 6.3.4.2). Catalysed by CTP synthase: ctrA.
(4) CTP <=> CDP. ATP + CDP <=> ADP + CTP (R00570, EC 2.7.4.6). Catalysed by nucleoside-diphosphate kinase: ndk.

Biotin biosynthesis, pimeloyl-ACP/CoA => biotin (module M00123, complete in this genome):
(1) Pimeloyl-[acyl-carrier protein] => 8-Amino-7-oxononanoate. Pimeloyl-[acyl-carrier protein] + L-Alanine <=> 8-Amino-7-oxononanoate + Acyl-carrier protein + CO2 (R10124, EC 2.3.1.47). Catalysed by 8-amino-7-oxononanoate synthase: bioF (BN356_7071), BN356_8301.
(2) New starting compound: Pimeloyl-CoA => 8-Amino-7-oxononanoate. Pimeloyl-CoA + L-Alanine <=> 8-Amino-7-oxononanoate + CoA + CO2 (R03210, EC 2.3.1.47). Catalysed by 8-amino-7-oxononanoate synthase: bioF, BN356_8301.
(3) 8-Amino-7-oxononanoate => 7,8-Diaminononanoate. S-Adenosyl-L-methionine + 8-Amino-7-oxononanoate <=> S-Adenosyl-4-methylthio-2-oxobutanoate + 7,8-Diaminononanoate (R03231, EC 2.6.1.62). Catalysed by adenosylmethionine---8-amino-7-oxononanoate aminotransferase: bioA (BN356_7091).
(4) 7,8-Diaminononanoate => Dethiobiotin. ATP + 7,8-Diaminononanoate + CO2 <=> ADP + Orthophosphate + Dethiobiotin (R03182, EC 6.3.3.3). Catalysed by dethiobiotin synthetase: bioD (BN356_7081).
(5) Dethiobiotin => Biotin. Dethiobiotin + Sulfur donor + 2 S-Adenosyl-L-methionine + 2 e- + 2 H+ <=> Biotin + 2 L-Methionine + 2 5'-Deoxyadenosine (R01078, EC 2.8.1.6). Catalysed by biotin synthase: bioB (BN356_7061).

Riboflavin biosynthesis, plants and bacteria, GTP => riboflavin/FMN/FAD (module M00125, partly present):
(1) GTP => 2,5-Diamino-6-(5-phospho-D-ribosylamino)pyrimidin-4(3H)-one. GTP + 4 H2O <=> Formate + 2,5-Diamino-6-(5-phospho-D-ribosylamino)pyrimidin-4(3H)-one + 2 Orthophosphate (R00425, EC 3.5.4.25). Catalysed by 3,4-dihydroxy 2-butanone 4-phosphate synthase / GTP cyclohydrolase II: ribA (BN356_8841).
(2) 2,5-Diamino-6-(5-phospho-D-ribosylamino)pyrimidin-4(3H)-one => 5-Amino-6-(5'-phosphoribosylamino)uracil. 2,5-Diamino-6-(5-phospho-D-ribosylamino)pyrimidin-4(3H)-one + H2O <=> 5-Amino-6-(5'-phosphoribosylamino)uracil + Ammonia (R03459, EC 3.5.4.26). Catalysed by diaminohydroxyphosphoribosylaminopyrimidine deaminase / 5-amino-6-(5-phosphoribosylamino)uracil reductase: ribD (BN356_8851).
(3) 5-Amino-6-(5'-phosphoribosylamino)uracil => 5-Amino-6-(5'-phospho-D-ribitylamino)uracil. 5-Amino-6-(5'-phospho-D-ribitylamino)uracil + NADP+ <=> 5-Amino-6-(5'-phosphoribosylamino)uracil + NADPH + H+ (R03458, EC 1.1.1.193). Catalysed by diaminohydroxyphosphoribosylaminopyrimidine deaminase / 5-amino-6-(5-phosphoribosylamino)uracil reductase: ribD.
(4) 5-Amino-6-(5'-phospho-D-ribitylamino)uracil => 5-Amino-6-(1-D-ribitylamino)uracil. Reaction R07280. No gene is listed for this step.
(5) New starting compound: D-Ribulose 5-phosphate => L-3,4-Dihydroxybutan-2-one 4-phosphate. D-Ribulose 5-phosphate <=> L-3,4-Dihydroxybutan-2-one 4-phosphate + Formate (R07281, EC 4.1.99.12). Catalysed by 3,4-dihydroxy 2-butanone 4-phosphate synthase / GTP cyclohydrolase II: ribA.
(6) 5-Amino-6-(1-D-ribitylamino)uracil + L-3,4-Dihydroxybutan-2-one 4-phosphate => 6,7-Dimethyl-8-(D-ribityl)lumazine. 5-Amino-6-(1-D-ribitylamino)uracil + L-3,4-Dihydroxybutan-2-one 4-phosphate <=> 6,7-Dimethyl-8-(D-ribityl)lumazine + 2 H2O + Orthophosphate (R04457, EC 2.5.1.78). Catalysed by 6,7-dimethyl-8-ribityllumazine synthase: ribH (BN356_8831).
(7) 6,7-Dimethyl-8-(D-ribityl)lumazine => Riboflavin. 2 6,7-Dimethyl-8-(D-ribityl)lumazine <=> Riboflavin + 5-Amino-6-(1-D-ribitylamino)uracil (R00066, EC 2.5.1.9). Catalysed by riboflavin synthase: ribC (BN356_2211).
(8) Riboflavin => FMN. ATP + Riboflavin <=> ADP + FMN (R00549, EC 2.7.1.26). Catalysed by riboflavin kinase / FMN adenylyltransferase: ribF (BN356_4581).
(9) FMN => FAD. ATP + FMN <=> Diphosphate + FAD (R00161, EC 2.7.7.2). Catalysed by riboflavin kinase / FMN adenylyltransferase: ribF.

Pimeloyl-ACP biosynthesis, BioC-BioH pathway, malonyl-ACP => pimeloyl-ACP (module M00572, partly present):
(1) Malonyl-[acyl-carrier protein] => Malonyl-[acp] methyl ester. Reaction R09543. No gene is listed for this step.
(2) Malonyl-[acp] methyl ester => 3-Ketoglutaryl-[acp] methyl ester. Malonyl-[acp] methyl ester + Malonyl-[acyl-carrier protein] <=> 3-Ketoglutaryl-[acp] methyl ester + CO2 + Acyl-carrier protein (R10115, EC 2.3.1.179). Catalysed by 3-oxoacyl-[acyl-carrier-protein] synthase II: fabF (BN356_8371).
(3) 3-Ketoglutaryl-[acp] methyl ester => 3-Hydroxyglutaryl-[acp] methyl ester. 3-Ketoglutaryl-[acp] methyl ester + NADPH + H+ <=> 3-Hydroxyglutaryl-[acp] methyl ester + NADP+ (R10116, EC 1.1.1.100). Catalysed by 3-oxoacyl-[acyl-carrier protein] reductase: fabG (BN356_4821), BN356_7051.
(4) 3-Hydroxyglutaryl-[acp] methyl ester => Enoylglutaryl-[acp] methyl ester. 3-Hydroxyglutaryl-[acp] methyl ester <=> Enoylglutaryl-[acp] methyl ester + H2O (R10117, EC 4.2.1.59). Catalysed by 3-hydroxyacyl-[acyl-carrier-protein] dehydratase: fabZ (BN356_0941).
(5) Enoylglutaryl-[acp] methyl ester => Glutaryl-[acp] methyl ester. Enoylglutaryl-[acp] methyl ester + NADPH + H+ <=> Glutaryl-[acp] methyl ester + NADP+ (R10118, EC 1.3.1.10). Catalysed by enoyl-[acyl-carrier protein] reductase I: BN356_3851.
(6) Glutaryl-[acp] methyl ester => 3-Ketopimeloyl-[acp] methyl ester. Glutaryl-[acp] methyl ester + Malonyl-[acyl-carrier protein] <=> 3-Ketopimeloyl-[acp] methyl ester + CO2 + Acyl-carrier protein (R10119, EC 2.3.1.179). Catalysed by 3-oxoacyl-[acyl-carrier-protein] synthase II: fabF.
(7) 3-Ketopimeloyl-[acp] methyl ester => 3-Hydroxypimeloyl-[acp] methyl ester. 3-Ketopimeloyl-[acp] methyl ester + NADPH + H+ <=> 3-Hydroxypimeloyl-[acp] methyl ester + NADP+ (R10120, EC 1.1.1.100). Catalysed by 3-oxoacyl-[acyl-carrier protein] reductase: fabG, BN356_7051.
(8) 3-Hydroxypimeloyl-[acp] methyl ester => Enoylpimeloyl-[acp] methyl ester. 3-Hydroxypimeloyl-[acp] methyl ester <=> Enoylpimeloyl-[acp] methyl ester + H2O (R10121, EC 4.2.1.59). Catalysed by 3-hydroxyacyl-[acyl-carrier-protein] dehydratase: fabZ.
(9) Enoylpimeloyl-[acp] methyl ester => Pimeloyl-[acyl-carrier protein] methyl ester. Enoylpimeloyl-[acp] methyl ester + NADPH + H+ <=> Pimeloyl-[acyl-carrier protein] methyl ester + NADP+ (R10122, EC 1.3.1.10). Catalysed by enoyl-[acyl-carrier protein] reductase I: BN356_3851.
(10) Pimeloyl-[acyl-carrier protein] methyl ester => Pimeloyl-[acyl-carrier protein]. Reaction R09725. No gene is listed for this step.

Heme biosynthesis, bacteria, glutamyl-tRNA => coproporphyrin III => heme (module M00926, partly present):
(1) L-Glutamyl-tRNA(Glu) => (S)-4-Amino-5-oxopentanoate. Reaction R04109 (BN356_0291), as in step 2 of module M00121.
(2) (S)-4-Amino-5-oxopentanoate => 5-Aminolevulinate. Reaction R02272 (BN356_6211), as in step 3 of module M00121.
(3) 5-Aminolevulinate => Porphobilinogen. Reaction R00036 (hemB), as in step 4 of module M00121.
(4) Porphobilinogen => Hydroxymethylbilane. Reaction R00084 (BN356_3371), as in step 5 of module M00121.
(5) Hydroxymethylbilane => Uroporphyrinogen III. Reaction R03165 (BN356_2311), as in step 6 of module M00121.
(6) Uroporphyrinogen III => Coproporphyrinogen III. Reaction R03197 (BN356_8631), as in step 7 of module M00121.
(7) Coproporphyrinogen III => Coproporphyrin III. Coproporphyrinogen III + 3 Oxygen <=> Coproporphyrin III + 3 Hydrogen peroxide (R04178, EC 1.3.3.15). Catalysed by protoporphyrinogen/coproporphyrinogen III oxidase: BN356_8651.
(8) Coproporphyrin III => Fe-coproporphyrin III. Fe-coproporphyrin III + 2 H+ <=> Coproporphyrin III + Fe2+ (R11329, EC 4.99.1.9). Catalysed by protoporphyrin/coproporphyrin ferrochelatase: hemH.
(9) Fe-coproporphyrin III => Heme. Reaction R11522. No gene is listed for this step.

Tetrahydrofolate biosynthesis, mediated by ribA and trpF, GTP => THF (module M00840, partly present):
(1) GTP => 2,5-Diamino-6-(5-phospho-D-ribosylamino)pyrimidin-4(3H)-one. Reaction R00425 (ribA), as in step 1 of module M00125.
(2) 2,5-Diamino-6-(5-phospho-D-ribosylamino)pyrimidin-4(3H)-one => Dihydroneopterin phosphate. Reaction R11072. No gene is listed for this step.
(3) Dihydroneopterin phosphate => 7,8-Dihydroneopterin. Reaction R04621. No gene is listed for this step.
(4) 7,8-Dihydroneopterin => 6-(Hydroxymethyl)-7,8-dihydropterin. 7,8-Dihydroneopterin <=> Glycolaldehyde + 6-(Hydroxymethyl)-7,8-dihydropterin (R03504, EC 4.1.2.25). Catalysed by 7,8-dihydroneopterin aldolase/epimerase/oxygenase: folB (BN356_9901).
(5) 6-(Hydroxymethyl)-7,8-dihydropterin => 6-Hydroxymethyl-7,8-dihydropterin diphosphate. ATP + 6-(Hydroxymethyl)-7,8-dihydropterin <=> AMP + 6-Hydroxymethyl-7,8-dihydropterin diphosphate (R03503, EC 2.7.6.3). Catalysed by 2-amino-4-hydroxy-6-hydroxymethyldihydropteridine diphosphokinase / dihydropteroate synthase: folKP (BN356_9891).
(6) From the product of step 4: 6-(Hydroxymethyl)-7,8-dihydropterin => Dihydropteroate. 6-(Hydroxymethyl)-7,8-dihydropterin + 4-Aminobenzoate <=> Dihydropteroate + H2O (R03066, EC 2.5.1.15). Catalysed by 2-amino-4-hydroxy-6-hydroxymethyldihydropteridine diphosphokinase / dihydropteroate synthase: folKP.
(7) From the product of step 5: 6-Hydroxymethyl-7,8-dihydropterin diphosphate => Dihydropteroate. 6-Hydroxymethyl-7,8-dihydropterin diphosphate + 4-Aminobenzoate <=> Diphosphate + Dihydropteroate (R03067, EC 2.5.1.15). Catalysed by 2-amino-4-hydroxy-6-hydroxymethyldihydropteridine diphosphokinase / dihydropteroate synthase: folKP.
(8) Dihydropteroate => Dihydrofolate. ATP + Dihydropteroate + L-Glutamate <=> ADP + Orthophosphate + Dihydrofolate (R02237, EC 6.3.2.12, 6.3.2.17). Catalysed by dihydrofolate synthase / folylpolyglutamate synthase: BN356_9871.
(9) Dihydrofolate <=> Tetrahydrofolate. Tetrahydrofolate + NAD+ <=> Dihydrofolate + NADH + H+ (R00936, EC 1.5.1.3). Catalysed by dihydrofolate reductase: folA (BN356_9881). Alternatively: Tetrahydrofolate + NADP+ <=> Dihydrofolate + NADPH + H+ (R00939, EC 1.5.1.3). Catalysed by dihydrofolate reductase: folA.

C1-unit interconversion, prokaryotes (module M00140, partly present):
(1) Tetrahydrofolate => 5,10-Methylenetetrahydrofolate. 5,10-Methylenetetrahydrofolate + Glycine + H2O <=> Tetrahydrofolate + L-Serine (R00945, EC 2.1.2.1). Catalysed by glycine hydroxymethyltransferase: glyA (BN356_2321).
(2) 5,10-Methylenetetrahydrofolate <=> 5,10-Methenyltetrahydrofolate. 5,10-Methylenetetrahydrofolate + NADP+ <=> 5,10-Methenyltetrahydrofolate + NADPH (R01220, EC 1.5.1.5). Catalysed by methylenetetrahydrofolate dehydrogenase (NADP+) / methenyltetrahydrofolate cyclohydrolase: BN356_4441.
(3) 5,10-Methenyltetrahydrofolate <=> 10-Formyltetrahydrofolate. 5,10-Methenyltetrahydrofolate + H2O <=> 10-Formyltetrahydrofolate + H+ (R01655, EC 3.5.4.9). Catalysed by methylenetetrahydrofolate dehydrogenase (NADP+) / methenyltetrahydrofolate cyclohydrolase: BN356_4441.
(4) 10-Formyltetrahydrofolate => Tetrahydrofolate. Reaction R00943. No gene is listed for this step.

Adenine ribonucleotide biosynthesis, IMP => ADP,ATP (module M00049, partly present):
(1) IMP => N6-(1,2-Dicarboxyethyl)-AMP. Reaction R01135. No gene is listed for this step.
(2) N6-(1,2-Dicarboxyethyl)-AMP => AMP. Reaction R01083. No gene is listed for this step.
(3) AMP => ADP. ATP + AMP <=> 2 ADP (R00127, EC 2.7.4.3). Catalysed by adenylate kinase: adk (BN356_5321), BN356_7391.
(4) ADP => ATP. ATP + NDP <=> ADP + Nucleoside triphosphate (R00331, EC 2.7.4.6). Catalysed by nucleoside-diphosphate kinase: ndk.

Lipoic acid biosynthesis, plants and bacteria, octanoyl-ACP => dihydrolipoyl-E2/H (module M00881, partly present):
(1) Octanoyl-[acp] => [Lipoyl-carrier protein E2]-N6-octanoyl-L-lysine. Reaction R12427. No gene is listed for this step.
(2) [Lipoyl-carrier protein E2]-N6-octanoyl-L-lysine => Enzyme N6-(dihydrolipoyl)lysine. [Lipoyl-carrier protein E2]-N6-octanoyl-L-lysine + [Fe-S] cluster scaffold protein carrying a [4Fe-4S]2+ cluster + 2 S-Adenosyl-L-methionine + 2 Reduced [2Fe-2S] ferredoxin + 8 H+ <=> Enzyme N6-(dihydrolipoyl)lysine + [Fe-S] cluster scaffold protein + 2 Hydrogen sulfide + 4 Fe2+ + 2 L-Methionine + 2 5'-Deoxyadenosine + 2 Oxidized [2Fe-2S] ferredoxin (R12423, EC 2.8.1.8). Catalysed by lipoyl synthase: lipA3 (BN356_9241).
(3) From the substrate of step 1: Octanoyl-[acp] => [Glycine cleavage system H]-N6-octanoyl-L-lysine. Reaction R12428. No gene is listed for this step.
(4) [Glycine cleavage system H]-N6-octanoyl-L-lysine => Dihydrolipoylprotein. [Glycine cleavage system H]-N6-octanoyl-L-lysine + [Fe-S] cluster scaffold protein carrying a [4Fe-4S]2+ cluster + 2 S-Adenosyl-L-methionine + 2 Reduced [2Fe-2S] ferredoxin + 8 H+ <=> Dihydrolipoylprotein + [Fe-S] cluster scaffold protein + 2 Hydrogen sulfide + 4 Fe2+ + 2 L-Methionine + 2 5'-Deoxyadenosine + 2 Oxidized [2Fe-2S] ferredoxin (R12424, EC 2.8.1.8). Catalysed by lipoyl synthase: lipA3.

Further reactions:
  4-Amino-5-hydroxymethyl-2-methylpyrimidine diphosphate + 2-(2-Carboxy-4-methylthiazol-5-yl)ethyl phosphate => Thiamin monophosphate. 4-Amino-5-hydroxymethyl-2-methylpyrimidine diphosphate + 2-(2-Carboxy-4-methylthiazol-5-yl)ethyl phosphate <=> Thiamin monophosphate + Diphosphate + CO2 (R10712, EC 2.5.1.3). Catalysed by thiamine-phosphate pyrophosphorylase: thiE (BN356_2111).
  Demethylmenaquinol => Menaquinol. Demethylmenaquinol + S-Adenosyl-L-methionine <=> Menaquinol + S-Adenosyl-L-homocysteine (R09736, EC 2.1.1.163). Catalysed by demethylmenaquinone methyltransferase / 2-methoxy-6-polyprenyl-1,4-benzoquinol methylase: BN356_2361.
  4-Hydroxybenzoate + all-trans-Polyprenyl diphosphate => 4-Hydroxy-3-polyprenylbenzoate. all-trans-Polyprenyl diphosphate + 4-Hydroxybenzoate <=> 4-Hydroxy-3-polyprenylbenzoate + Diphosphate (R05000, EC 2.5.1.39). Catalysed by 4-hydroxybenzoate polyprenyltransferase: BN356_5121.
  4-Hydroxy-3-polyprenylbenzoate => 2-Polyprenylphenol. 2-Polyprenylphenol + CO2 <=> 4-Hydroxy-3-polyprenylbenzoate (R04985, EC 4.1.1.98). Catalysed by flavin prenyltransferase: BN356_5131.
  2-Methoxy-6-all-trans-polyprenyl-1,4-benzoquinol => 5-Methoxy-2-methyl-3-(all-trans-polyprenyl)benzene-1,4-diol. S-Adenosyl-L-methionine + 2-Methoxy-6-all-trans-polyprenyl-1,4-benzoquinol <=> S-Adenosyl-L-homocysteine + 5-Methoxy-2-methyl-3-(all-trans-polyprenyl)benzene-1,4-diol (R09737, EC 2.1.1.201). Catalysed by demethylmenaquinone methyltransferase / 2-methoxy-6-polyprenyl-1,4-benzoquinol methylase: BN356_2361.
  Orotate + 5-Phospho-alpha-D-ribose 1-diphosphate => Orotidine 5'-phosphate. Orotidine 5'-phosphate + Diphosphate <=> Orotate + 5-Phospho-alpha-D-ribose 1-diphosphate (R01870, EC 2.4.2.10). Catalysed by orotate phosphoribosyltransferase: pyrE (BN356_1391).
  3-[(1-Carboxyvinyl)oxy]benzoate => 6-Amino-6-deoxyfutalosine. S-Adenosyl-L-methionine + 3-[(1-Carboxyvinyl)oxy]benzoate + H2O <=> 6-Amino-6-deoxyfutalosine + L-Methionine + HCO3- (R10667, EC 2.5.1.120). Catalysed by aminodeoxyfutalosine synthase: BN356_2381.
  Dehypoxanthine futalosine => Cyclic dehypoxanthine futalosine. Dehypoxanthine futalosine + S-Adenosyl-L-methionine <=> Cyclic dehypoxanthine futalosine + 5'-Deoxyadenosine + L-Methionine (R08588, EC 1.21.98.1). Catalysed by cyclic dehypoxanthinyl futalosine synthase: BN356_8411.
  Dephospho-CoA => CoA. ATP + Dephospho-CoA <=> ADP + CoA (R00130, EC 2.7.1.24). Catalysed by dephospho-CoA kinase: BN356_1361.
  8-Amino-7-(carboxyamino)nonanoate => Dethiobiotin. 8-Amino-7-(carboxyamino)nonanoate + ATP <=> Dethiobiotin + ADP + Orthophosphate (R12934, EC 6.3.3.3). Catalysed by dethiobiotin synthetase: bioD.
  4-Methyl-5-(2-phosphooxyethyl)thiazole + 4-Amino-5-hydroxymethyl-2-methylpyrimidine diphosphate => Thiamin monophosphate. 4-Amino-5-hydroxymethyl-2-methylpyrimidine diphosphate + 4-Methyl-5-(2-phosphooxyethyl)thiazole <=> Diphosphate + Thiamin monophosphate (R03223, EC 2.5.1.3). Catalysed by thiamine-phosphate pyrophosphorylase: thiE.
  Dihydrofolate <=> Folate. Dihydrofolate + NAD+ <=> Folate + NADH + H+ (R02235, EC 1.5.1.3). Catalysed by dihydrofolate reductase: folA.
  Folate => Tetrahydrofolate. Tetrahydrofolate + 2 NAD+ <=> Folate + 2 NADH + 2 H+ (R00937, EC 1.5.1.3). Catalysed by dihydrofolate reductase: folA.
  Tetrahydrofolate <=> THF-L-glutamate. ATP + Tetrahydrofolate + L-Glutamate <=> ADP + Orthophosphate + THF-L-glutamate (R00942, EC 6.3.2.17). Catalysed by dihydrofolate synthase / folylpolyglutamate synthase: BN356_9871.
  Folate => Tetrahydrofolate. Tetrahydrofolate + 2 NADP+ <=> Folate + 2 NADPH + 2 H+ (R00940, EC 1.5.1.3). Catalysed by dihydrofolate reductase: folA.
  Dihydrofolate <=> Folate. Dihydrofolate + NADP+ <=> Folate + NADPH + H+ (R02236, EC 1.5.1.3). Catalysed by dihydrofolate reductase: folA.
  5-(2-Hydroxyethyl)-4-methylthiazole => 4-Methyl-5-(2-phosphooxyethyl)thiazole. ATP + 5-(2-Hydroxyethyl)-4-methylthiazole <=> ADP + 4-Methyl-5-(2-phosphooxyethyl)thiazole (R04448, EC 2.7.1.50). Catalysed by hydroxyethylthiazole kinase: thiM (BN356_2121).
  Enzyme N6-(dihydrolipoyl)lysine <=> Enzyme N6-(lipoyl)lysine. Enzyme N6-(dihydrolipoyl)lysine + NAD+ <=> Enzyme N6-(lipoyl)lysine + NADH + H+ (R07618, EC 1.8.1.4). Catalysed by dihydrolipoyl dehydrogenase: pdhD (BN356_9231).
  L-Cysteine => [Enzyme]-S-sulfanylcysteine. [Enzyme]-cysteine + L-Cysteine <=> [Enzyme]-S-sulfanylcysteine + L-Alanine (R07460, EC 2.8.1.7). Catalysed by cysteine desulfurase: BN356_3971, BN356_8941.
  Octanoic acid => [Lipoyl-carrier protein E2]-N6-octanoyl-L-lysine. ATP + Octanoic acid + Lipoyl-carrier protein E2 <=> [Lipoyl-carrier protein E2]-N6-octanoyl-L-lysine + AMP + Diphosphate (R12429, EC 6.3.1.20). Catalysed by lipoate---protein ligase: BN356_1281, BN356_3531.
  7,8-Dihydrobiopterin => Tetrahydrobiopterin. Tetrahydrobiopterin + NADP+ <=> 7,8-Dihydrobiopterin + NADPH + H+ (R11765, EC 1.5.1.3). Catalysed by dihydrofolate reductase: folA.
  THF-polyglutamate <=> THF-polyglutamate. ATP + THF-polyglutamate(n) + L-Glutamate <=> ADP + Orthophosphate + THF-polyglutamate(n+1) (R04241, EC 6.3.2.17). Catalysed by dihydrofolate synthase / folylpolyglutamate synthase: BN356_9871.

Modules complete in this genome:
  Pyrimidine ribonucleotide biosynthesis, UMP => UDP/UTP,CDP/CTP (M00052)
  Heme biosynthesis, plants and bacteria, glutamate => heme (M00121)
  Biotin biosynthesis, pimeloyl-ACP/CoA => biotin (M00123)
